EMBL GEMs Streptomyces paucisporeus CGMCC 4 2025: Membrane Lipid Metabolism
Organism: Streptomyces paucisporeus CGMCC 4 2025
52 reactions and 32 genes.
The model file names no subsystems; reactions are grouped by the subsystem or pathway that their identifiers have in BiGG, VMH, KEGG or MetaCyc, so a group may be only a fragment of its pathway.

1. Acyl-CoA dehydrogenase (butanoyl-CoA), EC 1.3.99.3
   Butanoyl-CoA + Flavin adenine dinucleotide oxidized ⇌ Crotonoyl-CoA + Flavin adenine dinucleotide reduced  (cytosol)
   Genes: WP_073496365.1 or WP_073497977.1 or WP_073499795.1 or WP_073499797.1 or WP_073500080.1 or WP_073500502.1

2. 3-hydroxyacyl-CoA dehydratase (3-hydroxybutanoyl-CoA), EC 4.2.1.55
   (S)-3-Hydroxybutanoyl-CoA ⇌ Crotonoyl-CoA + H2O  (cytosol)
   Genes: WP_073493044.1 or WP_073496987.1 or WP_073500014.1 or WP_073500538.1 or WP_073502572.1 or WP_073502860.1

3. Acyl-CoA dehydrogenase (hexanoyl-CoA), EC 1.3.99.3
   Flavin adenine dinucleotide oxidized + Hexanoyl-CoA (n-C6:0CoA) ⇌ Flavin adenine dinucleotide reduced + Trans-Hex-2-enoyl-CoA  (cytosol)
   Genes: WP_073496365.1 or WP_073497977.1 or WP_073499795.1 or WP_073499797.1 or WP_073500080.1 or WP_073500502.1

4. 3-hydroxyacyl-CoA dehydratase (3-hydroxyhexanoyl-CoA), EC 4.2.1.74
   (S)-3-Hydroxyhexanoyl-CoA ⇌ H2O + Trans-Hex-2-enoyl-CoA  (cytosol)
   Genes: WP_073493044.1 or WP_073496987.1 or WP_073500014.1 or WP_073500538.1 or WP_073502572.1 or WP_073502860.1

5. Acyl-CoA dehydrogenase (octanoyl-CoA), EC 1.3.99.3
   Flavin adenine dinucleotide oxidized + Octanoyl-CoA (n-C8:0CoA) ⇌ Flavin adenine dinucleotide reduced + Trans-Oct-2-enoyl-CoA  (cytosol)
   Genes: WP_073496365.1 or WP_073497977.1 or WP_073499795.1 or WP_073499797.1 or WP_073500080.1 or WP_073500502.1

6. 3-hydroxyacyl-CoA dehydratase (3-hydroxyoctanoyl-CoA), EC 4.2.1.74
   (S)-3-Hydroxyoctanoyl-CoA ⇌ H2O + Trans-Oct-2-enoyl-CoA  (cytosol)
   Genes: WP_073493044.1 or WP_073496987.1 or WP_073500014.1 or WP_073500538.1 or WP_073502572.1 or WP_073502860.1

7. Acyl-CoA dehydrogenase (dodecanoyl-CoA), EC 1.3.99.3
   Dodecanoyl-CoA (n-C12:0CoA) + Flavin adenine dinucleotide oxidized → Trans-Dodec-2-enoyl-CoA + Flavin adenine dinucleotide reduced  (cytosol)
   Genes: WP_073496365.1 or WP_073497977.1 or WP_073499795.1 or WP_073499797.1 or WP_073500080.1 or WP_073500502.1

8. 3-hydroxyacyl-CoA dehydratase (3-hydroxydodecanoyl-CoA), EC 4.2.1.74
   (S)-3-Hydroxydodecanoyl-CoA ⇌ Trans-Dodec-2-enoyl-CoA + H2O  (cytosol)
   Genes: WP_073493044.1 or WP_073496987.1 or WP_073500014.1 or WP_073500538.1 or WP_073502572.1 or WP_073502860.1

9. Acyl-CoA dehydrogenase (tetradecanoyl-CoA), EC 1.3.99.3
   Flavin adenine dinucleotide oxidized + Tetradecanoyl-CoA (n-C14:0CoA) ⇌ Flavin adenine dinucleotide reduced + Trans-Tetradec-2-enoyl-CoA  (cytosol)
   Genes: WP_073496365.1 or WP_073497977.1 or WP_073499795.1 or WP_073499797.1 or WP_073500080.1 or WP_073500502.1

10. 3-cis-2-trans-enoyl-CoA isomerase, EC 5.3.3.8
   Tetradecenoyl-CoA (n-C14:1CoA) ⇌ Trans-Tetradec-2-enoyl-CoA  (cytosol)
   Genes: WP_073493044.1 or WP_073496987.1 or WP_073500014.1 or WP_073502572.1 or WP_073502860.1

11. 3-hydroxyacyl-CoA dehydratase (3-hydroxytetradecanoyl-CoA), EC 4.2.1.74
   (S)-3-Hydroxytetradecanoyl-CoA ⇌ H2O + Trans-Tetradec-2-enoyl-CoA  (cytosol)
   Genes: WP_073493044.1 or WP_073496987.1 or WP_073500014.1 or WP_073500538.1 or WP_073502572.1 or WP_073502860.1

12. Acyl-CoA dehydrogenase (octadecanoyl-CoA)
   Flavin adenine dinucleotide oxidized + Stearoyl-CoA (n-C18:0CoA) ⇌ Flavin adenine dinucleotide reduced + Trans-Octadec-2-enoyl-CoA  (cytosol)
   Genes: WP_073496365.1 or WP_073497977.1 or WP_073499795.1 or WP_073499797.1 or WP_073500080.1 or WP_073500502.1

13. 3-cis-2-trans-enoyl-CoA isomerase, EC 5.3.3.8
   Octadecenoyl-CoA (n-C18:1CoA) ⇌ Trans-Octadec-2-enoyl-CoA  (cytosol)
   Genes: WP_073493044.1 or WP_073496987.1 or WP_073500014.1 or WP_073502572.1 or WP_073502860.1

14. 3-hydroxyacyl-CoA dehydratase (3-hydroxyoctadecanoyl-CoA), EC 4.2.1.134
   (S)-3-Hydroxyoctadecanoyl-CoA ⇌ H2O + Trans-Octadec-2-enoyl-CoA  (cytosol)
   Genes: WP_073493044.1 or WP_073496987.1 or WP_073500014.1 or WP_073500538.1 or WP_073502572.1 or WP_073502860.1

15. 3-cis-2-trans-enoyl-CoA isomerase, EC 5.3.3.8
   Hexadecenoyl-CoA (n-C16:1CoA) ⇌ Trans-Hexadec-2-enoyl-CoA  (cytosol)
   Genes: WP_073493044.1 or WP_073496987.1 or WP_073500014.1 or WP_073502572.1 or WP_073502860.1

16. Acyl-CoA dehydrogenase (hexadecanoyl-CoA), EC 1.3.99.3
   Flavin adenine dinucleotide oxidized + Palmitoyl-CoA (n-C16:0CoA) ⇌ Flavin adenine dinucleotide reduced + Trans-Hexadec-2-enoyl-CoA  (cytosol)
   Genes: WP_073496365.1 or WP_073497977.1 or WP_073499795.1 or WP_073499797.1 or WP_073500080.1 or WP_073500502.1

17. 3-hydroxyacyl-CoA dehydratase (3-hydroxyhexadecanoyl-CoA), EC 4.2.1.74
   (S)-3-Hydroxyhexadecanoyl-CoA ⇌ H2O + Trans-Hexadec-2-enoyl-CoA  (cytosol)
   Genes: WP_073493044.1 or WP_073496987.1 or WP_073500014.1 or WP_073500538.1 or WP_073502572.1 or WP_073502860.1

18. Acetyl-CoA C-acetyltransferase, EC 2.3.1.9
   2 Acetyl-CoA ⇌ Acetoacetyl-CoA + Coenzyme A  (cytosol)
   Genes: WP_073501942.1 or WP_073502660.1

19. 3-hydroxyacyl-CoA dehydrogenase (acetoacetyl-CoA), EC 1.1.1.35
   Acetoacetyl-CoA + H+ + Nicotinamide adenine dinucleotide - reduced ⇌ (S)-3-Hydroxybutanoyl-CoA + Nicotinamide adenine dinucleotide  (cytosol)
   Genes: WP_073500538.1 or WP_073502902.1

20. 3-hydroxyacyl-CoA dehydrogenase (acetoacetyl-CoA), EC 1.1.1.35
   (S)-3-Hydroxybutanoyl-CoA + Nicotinamide adenine dinucleotide → Acetoacetyl-CoA + H+ + Nicotinamide adenine dinucleotide - reduced  (cytosol)
   Genes: WP_073499321.1 or WP_073500538.1

21. 3-ketoacyl-CoA thiolase, EC 2.3.1.9
   Acetoacetyl-CoA + Coenzyme A → 2 Acetyl-CoA  (cytosol)
   Genes: WP_073501942.1

22. Acetyl-CoA C-acyltransferase (butanoyl-CoA) (r), EC 2.3.1.9
   Acetyl-CoA + Butanoyl-CoA ⇌ 3-Oxohexanoyl-CoA + Coenzyme A  (cytosol)
   Genes: WP_073497926.1 or WP_073501942.1

23. 3-hydroxyacyl-CoA dehydrogenase (3-oxohexanoyl-CoA), EC 1.1.1.35
   3-Oxohexanoyl-CoA + H+ + Nicotinamide adenine dinucleotide - reduced ⇌ (S)-3-Hydroxyhexanoyl-CoA + Nicotinamide adenine dinucleotide  (cytosol)
   Genes: WP_073500538.1 or WP_073502902.1

24. 3-hydroxyacyl-CoA dehydrogenase (3-oxohexanoyl-CoA), EC 1.1.1.35
   (S)-3-Hydroxyhexanoyl-CoA + Nicotinamide adenine dinucleotide → 3-Oxohexanoyl-CoA + H+ + Nicotinamide adenine dinucleotide - reduced  (cytosol)
   Genes: WP_073499321.1 or WP_073500538.1

25. Acetyl-CoA C-acyltransferase (hexanoyl-CoA) (r), EC 2.3.1.9
   Acetyl-CoA + Hexanoyl-CoA (n-C6:0CoA) ⇌ 3-Oxooctanoyl-CoA + Coenzyme A  (cytosol)
   Genes: WP_073497926.1 or WP_073501942.1

26. 3-hydroxyacyl-CoA dehydrogenase (3-oxooctanoyl-CoA), EC 1.1.1.35
   3-Oxooctanoyl-CoA + H+ + Nicotinamide adenine dinucleotide - reduced ⇌ (S)-3-Hydroxyoctanoyl-CoA + Nicotinamide adenine dinucleotide  (cytosol)
   Genes: WP_073500538.1 or WP_073502902.1

27. 3-hydroxyacyl-CoA dehydrogenase (3-oxooctanoyl-CoA), EC 1.1.1.35
   (S)-3-Hydroxyoctanoyl-CoA + Nicotinamide adenine dinucleotide → 3-Oxooctanoyl-CoA + H+ + Nicotinamide adenine dinucleotide - reduced  (cytosol)
   Genes: WP_073499321.1 or WP_073500538.1

28. Acetyl-CoA C-acyltransferase (octanoyl-CoA) (r), EC 2.3.1.9
   Acetyl-CoA + Octanoyl-CoA (n-C8:0CoA) ⇌ 3-Oxodecanoyl-CoA + Coenzyme A  (cytosol)
   Genes: WP_073497926.1 or WP_073501942.1

29. 3-hydroxyacyl-CoA dehydrogenase (3-oxodecanoyl-CoA), EC 1.1.1.35
   3-Oxodecanoyl-CoA + H+ + Nicotinamide adenine dinucleotide - reduced ⇌ (S)-3-Hydroxydecanoyl-CoA + Nicotinamide adenine dinucleotide  (cytosol)
   Genes: WP_073500538.1 or WP_073502902.1

30. 3-hydroxyacyl-CoA dehydratase (3-hydroxydecanoyl-CoA), EC 4.2.1.74
   (S)-3-Hydroxydecanoyl-CoA ⇌ Trans-Dec-2-enoyl-CoA + H2O  (cytosol)
   Genes: WP_073493044.1 or WP_073496987.1 or WP_073500014.1 or WP_073500538.1 or WP_073502572.1 or WP_073502860.1

31. Acyl-CoA dehydrogenase (decanoyl-CoA), EC 1.3.99.3
   Decanoyl-CoA (n-C10:0CoA) + Flavin adenine dinucleotide oxidized ⇌ Trans-Dec-2-enoyl-CoA + Flavin adenine dinucleotide reduced  (cytosol)
   Genes: WP_073496365.1 or WP_073497977.1 or WP_073499795.1 or WP_073499797.1 or WP_073500080.1 or WP_073500502.1

32. 3-hydroxyacyl-CoA dehydrogenase (3-oxodecanoyl-CoA), EC 1.1.1.35
   (S)-3-Hydroxydecanoyl-CoA + Nicotinamide adenine dinucleotide → 3-Oxodecanoyl-CoA + H+ + Nicotinamide adenine dinucleotide - reduced  (cytosol)
   Genes: WP_073499321.1 or WP_073500538.1

33. Acetyl-CoA C-acyltransferase (dodecanoyl-CoA) (r), EC 2.3.1.9
   Acetyl-CoA + Dodecanoyl-CoA (n-C12:0CoA) ⇌ 3-Oxotetradecanoyl-CoA + Coenzyme A  (cytosol)
   Genes: WP_073501942.1

34. 3-hydroxyacyl-CoA dehydrogenase (3-oxotetradecanoyl-CoA), EC 1.1.1.35
   3-Oxotetradecanoyl-CoA + H+ + Nicotinamide adenine dinucleotide - reduced ⇌ (S)-3-Hydroxytetradecanoyl-CoA + Nicotinamide adenine dinucleotide  (cytosol)
   Genes: WP_073500538.1 or WP_073502902.1

35. 3-hydroxyacyl-CoA dehydrogenase (3-oxotetradecanoyl-CoA), EC 1.1.1.35
   (S)-3-Hydroxytetradecanoyl-CoA + Nicotinamide adenine dinucleotide → 3-Oxotetradecanoyl-CoA + H+ + Nicotinamide adenine dinucleotide - reduced  (cytosol)
   Genes: WP_073499321.1 or WP_073500538.1

36. Acetyl-CoA C-acyltransferase (tetradecanoyl-CoA) (r), EC 2.3.1.9
   Acetyl-CoA + Tetradecanoyl-CoA (n-C14:0CoA) ⇌ 3-Oxohexadecanoyl-CoA + Coenzyme A  (cytosol)
   Genes: WP_073497926.1 or WP_073501942.1

37. 3-hydroxyacyl-CoA dehydrogenase (3-oxohexadecanoyl-CoA), EC 1.1.1.35
   3-Oxohexadecanoyl-CoA + H+ + Nicotinamide adenine dinucleotide - reduced ⇌ (S)-3-Hydroxyhexadecanoyl-CoA + Nicotinamide adenine dinucleotide  (cytosol)
   Genes: WP_073500538.1 or WP_073502902.1

38. 3-hydroxyacyl-CoA dehydrogenase (3-oxohexadecanoyl-CoA), EC 1.1.1.35
   (S)-3-Hydroxyhexadecanoyl-CoA + Nicotinamide adenine dinucleotide → 3-Oxohexadecanoyl-CoA + H+ + Nicotinamide adenine dinucleotide - reduced  (cytosol)
   Genes: WP_073499321.1 or WP_073500538.1

39. Acetyl-CoA acyltransferase (hexadecanoyl-CoA), (r)
   3-Oxooctadecanoyl-CoA + Coenzyme A ⇌ Acetyl-CoA + Palmitoyl-CoA (n-C16:0CoA)  (cytosol)
   Genes: WP_073501942.1

40. Acetyl-CoA carboxylase, EC 6.4.1.2
   Acetyl-CoA + ATP + Bicarbonate → ADP + H+ + Malonyl-CoA + Phosphate  (cytosol)

41. Malonyl-CoA-ACP transacylase, EC 2.3.1.86
   Acyl carrier protein + Malonyl-CoA ⇌ Coenzyme A + Malonyl-[acyl-carrier protein]  (cytosol)
   Genes: WP_073494590.1 or (WP_073492329.1 and WP_079189970.1)

42. Fatty acid biosynthesis (n-C14:0)
   Acetoacetyl-ACP + 17 H+ + 5 Malonyl-[acyl-carrier protein] + 12 Nicotinamide adenine dinucleotide phosphate - reduced → 5 Acyl carrier protein + 5 CO2 + 6 H2O + Myristoyl-ACP (n-C14:0ACP) + 12 Nicotinamide adenine dinucleotide phosphate  (cytosol)

43. Acetyl-CoA ACP transacylase, EC 2.3.1.86
   Acyl carrier protein + Acetyl-CoA ⇌ Acetyl-ACP + Coenzyme A  (cytosol)
   Genes: WP_073494211.1 or WP_073495748.1 or WP_073498468.1 or WP_073499353.1 or WP_073500830.1 or WP_073501778.1 or WP_079189823.1 or (WP_073492329.1 and WP_079189970.1) or (WP_073498468.1 and WP_079190001.1) or (WP_073499353.1 and WP_079190001.1)

44. Beta-ketoacyl-ACP synthase, EC 2.3.1.86
   Acetyl-ACP + H+ + Malonyl-[acyl-carrier protein] → Acyl carrier protein + Acetoacetyl-ACP + CO2  (cytosol)
   Genes: WP_073494211.1 or WP_073498468.1 or WP_073499353.1 or WP_073499466.1 or WP_073500830.1 or WP_073501311.1 or WP_073501778.1 or WP_079189823.1 or (WP_073494211.1 and WP_073498468.1)

45. Beta-ketoacyl-ACP synthase (2), EC 2.3.1.180
   Acetyl-CoA + H+ + Malonyl-[acyl-carrier protein] → Acetoacetyl-ACP + CO2 + Coenzyme A  (cytosol)
   Genes: WP_073494211.1 or WP_073495748.1 or WP_073498468.1 or WP_073499353.1 or WP_073501778.1 or WP_079189823.1 or (WP_073494211.1 and WP_073498468.1)

46. 3-hydroxy-myristoyl-ACP synthesis
   Dodecanoyl-ACP (n-C12:0ACP) + 2 H+ + Malonyl-[acyl-carrier protein] + Nicotinamide adenine dinucleotide phosphate - reduced → (R)-3-Hydroxytetradecanoyl-[acyl-carrier protein] + Acyl carrier protein + CO2 + Nicotinamide adenine dinucleotide phosphate  (cytosol)
   Genes: (WP_073494211.1 and WP_073498555.1) or (WP_073494211.1 and WP_073498468.1 and WP_073498555.1) or (WP_073494211.1 and WP_073498468.1 and WP_073500897.1)

47. Malonyl-ACP decarboxylase, EC 4.1.1.87
   H+ + Malonyl-[acyl-carrier protein] → Acetyl-ACP + CO2  (cytosol)
   Genes: WP_073494211.1 or WP_073499353.1 or WP_073501778.1 or WP_079189823.1

48. Acetyl-CoA C-acyltransferase (decanoyl-CoA) (r), EC 2.3.1.9
   3-Oxododecanoyl-CoA + Coenzyme A → Acetyl-CoA + Decanoyl-CoA (n-C10:0CoA)  (cytosol)
   Genes: WP_073501942.1

49. 3-hydroxyacyl-CoA dehydrogenase (3-oxododecanoyl-CoA), EC 1.1.1.35
   3-Oxododecanoyl-CoA + H+ + Nicotinamide adenine dinucleotide - reduced ⇌ (S)-3-Hydroxydodecanoyl-CoA + Nicotinamide adenine dinucleotide  (cytosol)
   Genes: WP_073500538.1 or WP_073502902.1

50. 3-hydroxyacyl-CoA dehydrogenase (3-oxododecanoyl-CoA), EC 1.1.1.35
   (S)-3-Hydroxydodecanoyl-CoA + Nicotinamide adenine dinucleotide → 3-Oxododecanoyl-CoA + H+ + Nicotinamide adenine dinucleotide - reduced  (cytosol)
   Genes: WP_073499321.1 or WP_073500538.1

51. 3-hydroxyacyl-CoA dehydrogenase (3-oxooctadecanoyl-CoA), peroxisomal, EC 1.1.1.35
   3-Oxooctadecanoyl-CoA + H+ + Nicotinamide adenine dinucleotide - reduced ⇌ (S)-3-Hydroxyoctadecanoyl-CoA + Nicotinamide adenine dinucleotide  (cytosol)
   Genes: WP_073500538.1 or WP_073502902.1

52. 3-hydroxyacyl-CoA dehydrogenase (3-oxooctadecanoyl-CoA), EC 1.1.1.35
   (S)-3-Hydroxyoctadecanoyl-CoA + Nicotinamide adenine dinucleotide → 3-Oxooctadecanoyl-CoA + H+ + Nicotinamide adenine dinucleotide - reduced  (cytosol)
   Genes: WP_073500538.1

Genes: WP_073501942.1, WP_073502660.1, WP_073497926.1, WP_073496365.1, WP_073497977.1, WP_073499795.1, WP_073499797.1, WP_073500080.1, WP_073500502.1, WP_073494211.1, WP_073495748.1, WP_073498468.1, WP_073499353.1, WP_073500830.1, WP_073501778.1, WP_079189823.1, WP_073492329.1, WP_079189970.1, WP_079190001.1, WP_073493044.1, WP_073496987.1, WP_073500014.1, WP_073502572.1, WP_073502860.1, WP_073500538.1, WP_073502902.1, WP_073499321.1, WP_073499466.1, WP_073501311.1, WP_073498555.1, WP_073500897.1, WP_073494590.1